RAW264_7_v3 (chebaleksandr/MACROPHAGE_BI_2018): Vitamin B6 Metabolism
Organism: Mus musculus
5 reactions and 3 genes.

1. Hypothetical enyme (HYPOE), EC 3.1.3.74
   H2O + Pyridoxamine 5-phosphate -> Phosphate + Pyridoxamine  (cytoplasm)
   Genes: Pdxp

2. PYAM5POr
   H2O + O2 + Pyridoxamine 5-phosphate <-> Hydrogen peroxide + Ammonium + Pyridoxal 5-phosphate  (cytoplasm)
   Genes: Pnpo

3. PDX5PO
   O2 + Pyridoxine 5-phosphate <-> Hydrogen peroxide + Pyridoxal 5-phosphate  (cytoplasm)
   Genes: Pnpo

4. Pyridoxal 5-phosphate phosphatase (PYDXPP), EC 3.1.3.74
   H2O + Pyridoxal 5-phosphate -> Phosphate + Pyridoxal  (cytoplasm)
   Genes: Pdxp

5. Pyridoxine kinase (PYDXNK), EC 2.7.1.35
   ATP + Pyridoxine -> ADP + H+ + Pyridoxine 5-phosphate  (cytoplasm)
   Genes: Pdxk

Genes: Pdxp, Pnpo, Pdxk